One subsystem of EMBL GEMs Vagococcus fluvialis bH819, a genome-scale metabolic model of Vagococcus fluvialis bH819: 3 reactions and 1 gene.
The model file names no subsystems; reactions are grouped by the subsystem or pathway that their identifiers have in BiGG, VMH, KEGG or MetaCyc, so a group may be only a fragment of its pathway.

- ATP + (R)-Glycerate → 3-Phospho-D-glycerate + ADP + H+ in the cytosol. Glycerate kinase (EC 2.7.1.31), no gene assigned.
- Glyoxylate + H+ + NADH → Glycolate + NAD+ in the cytosol. Glycolate dehydrogenase (NAD) (EC 1.1.1.79), encoded by WP_086952764.1.
- Glyoxylate + H+ + NADPH → Glycolate + NADP+ in the cytosol. Glycolate dehydrogenase (NADP) (EC 1.1.1.79), encoded by WP_086952764.1.

Subsystem: Glyoxylate Metabolism